242231.10 (emmamglass/PATHGENN): Glycolysis / Gluconeogenesis
Organism: Neisseria gonorrhoeae FA 1090
23 reactions and 36 genes.
The model file names no subsystems; reactions are grouped by the subsystem or pathway that their identifiers have in BiGG, VMH, KEGG or MetaCyc, so a group may be only a fragment of its pathway.
Identifiers like pkt:AT984_10380 are KEGG genes, often of other species, which seem to stand in for this genome's matching genes.

reaction | equation | compartment | EC | gene rule | PMID
rxn38359_c: ATP:alpha-D-glucose 6-phosphotransferase | ALPHA-D-GLUCOSE + ATP <-> 6-O-phosphonato-alpha-D-glucopyranose + ADP + H+ | cytosol | 2.7.1.1, 2.7.1.2 | pkt:AT984_10380 or ngo:NGO0717 | -
rxn38399_c: RXN-6182 | 6-O-phosphonato-alpha-D-glucopyranose <-> 6-O-phosphonato-beta-D-fructofuranose | cytosol | 5.3.1.9 | ngo:NGO0719 or ngo:NGO1668 | -
rxn30665_c: D-fructose 1,6-diphosphatase | H2O + 1,6-di-O-phosphonato-beta-D-fructofuranose <-> Phosphate + 6-O-phosphonato-beta-D-fructofuranose | cytosol | 3.1.3.11 | ngo:NGO0862 | -
rxn38034_c: ALCOHOL-DEHYDROG-RXN | Ethanol + NAD <-> Acetaldehyde + NADH + H+ | cytosol | 1.1.1.1, 1.1.1.71 | std:SPPN_10495 or ngk:NGK_1317 or ngk:NGK_1316 or ngo:NGO1442 | -
rxn35234_c: 2-Phospho-D-glycerate 2,3-phosphomutase | 3-Phosphoglycerate <-> 2-Phospho-D-glycerate | cytosol | 5.4.2.1, 5.4.2.11, 5.4.2.12 | mhey:H2LOC_003155 or deu:DBW_1698 or ngo:NGO1258 | -
rxn37953_c: 14-3-2-protein | 2-Phospho-D-glycerate <-> H2O + Phosphoenolpyruvate | cytosol | 4.2.1.11 | ngo:NGO0617 | -
rxn35242_c: ATP:pyruvate 2-O-phosphotransferase | ADP + Phosphoenolpyruvate + H+ <-> ATP + Pyruvate | cytosol | 2.7.1.40 | ngo:NGO1881 | -
rxn31361_c: pyruvate dehydrogenase E1 component alpha subunit | Pyruvate + TPP + H+ -> 2-Hydroxyethyl-ThPP + CO2 | cytosol | 1.2.4.1, 2.2.1.6, 4.1.1.1 | ngo:NGO0565 or rub:GBA63_11955 or nme:NMB1576 or ngo:NGO1236 | -
rxn34254_c: 2-(alpha-Hydroxyethyl)thiamine diphosphate:lipoamide | Lipoamide + 2-Hydroxyethyl-ThPP <-> TPP + S-Acetyldihydrolipoamide | cytosol | 1.2.4.1 | ngo:NGO0565 | -
rxn38077_c: DIHYDLIPACETRANS-RXN | Acetyl-CoA + Dihydrolipoamide <-> CoA + S-Acetyldihydrolipoamide | cytosol | 2.3.1.12 | ngo:NGO0564 | -
rxn00305_c: Gtp:Oxaloacetate Carboxy-Lyase (Adding Gtp;Phosphoenolpyruvate-Forming) | Oxaloacetate + GTP <-> CO2 + GDP + Phosphoenolpyruvate | cytosol | 4.1.1.32 | tbz:BK011_03200 | -
rxn38257_c: 3-PGK | ATP + 3-Phosphoglycerate <-> 1,3-Bisphospho-D-glycerate + ADP | cytosol | 2.7.2.3 | ngo:NGO1919 or dsd:GD606_04755 | -
rxn38113_c: 3-phosphoglyceraldehyde dehydrogenase | NAD + Phosphate + Glyceraldehyde3-phosphate <-> NADH + H+ + 1,3-Bisphospho-D-glycerate | cytosol | 1.2.1.12, 1.2.1.59 | ngo:NGO1776 or ngo:NGO1931 | -
rxn31758_c: Acetate--Coa Ligase (Adp-Forming) | ATP + CoA + Acetate <-> ADP + Phosphate + Acetyl-CoA | cytosol | 6.2.1.13 | hhg:XM38_017340 | -
rxn31329_c: Enzyme N6-(Dihydrolipoyl)Lysine:Nad+ Oxidoreductase; Dihydrolipoyl Dehydrogenase | Dihydrolipoamide-E + NAD <-> Enzyme N6-(lipoyl)lysine + NADH + H+ | cytosol | 1.8.1.4 | nmq:NMBM04240196_1205 or ngk:NGK_0874 or ngo:NGO0562 | -
rxn38097_c: 1,6-Diphosphofructose aldolase | 1,6-di-O-phosphonato-beta-D-fructofuranose <-> Glycerone-phosphate + Glyceraldehyde3-phosphate | cytosol | 4.1.2.13 | ngk:NGK_0042 | -
rxn33035_c: Triosephosphate Isomerase | Glyceraldehyde3-phosphate <-> Glycerone-phosphate | cytosol | 5.3.1.1 | ngo:NGO0017 | -
rxn34185_c: Aldose 1-epimerase | D-Glucose <-> beta-D-Glucose | cytosol | 5.1.3.3 | nme:NMB0389 or ngk:NGK_1868 or nmm:NMBM01240149_1698 | -
rxn33404_c: Glucokinase | beta-D-Glucose + ATP <-> beta-D-Glucose 6-phosphate + ADP + H+ | cytosol | 2.7.1.1, 2.7.1.2 | pkt:AT984_10380 or ngo:NGO0717 | -
rxn34220_c: Glucose-6-Phosphate Isomerase | D-glucose-6-phosphate <-> beta-D-Glucose 6-phosphate | cytosol | 5.1.3.15, 5.3.1.9 | ngo:NGO0719 or ngo:NGO1668 or sacz:AOT14_00440 | -
rxn33486_c: Glucose-6-Phosphate Isomerase | beta-D-Glucose 6-phosphate <-> D-fructose-6-phosphate | cytosol | 5.3.1.9 | ngo:NGO0719 or ngo:NGO1668 | -
rxn33867_c: Phosphoglucomutase | Glucose-1-phosphate <-> D-glucose-6-phosphate | cytosol | 5.4.2.2, 5.4.2.5 | salx:SALLE_v1c03860 or ngo:NGO0375 | -
rxn00519_c: Itp:Oxaloacetate Carboxy-Lyase (Adding Itp; Phosphoenolpyruvate-Forming) | Oxaloacetate + ITP -> IDP + CO2 + Phosphoenolpyruvate | cytosol | 4.1.1.32 | tbz:BK011_03200 | -